One subsystem of AGORA2 Campylobacter jejuni subsp jejuni 87330, a genome-scale metabolic model of Campylobacter jejuni subsp jejuni 87330, version 2.01: 13 reactions and 17 genes.

- 2-aminomuconate(2-) + H2O + H+ + NADPH => 2-oxoadipate(2-) + NADP+ + Ammonium in the cytosol. 2-Aminomuconate Reductase (EC 1.5.1.-), encoded by WP_002851452.1.
- chorismate + L-glutamine => anthranilate + L-glutamate + H+ + Pyruvate in the cytosol. anthranilate synthase (EC 4.1.3.27), encoded by 889228.3.587_2_5.peg or 889228.3.588_1.peg.
- anthranilate + 5-Phospho-alpha-D-ribose 1-diphosphate => Diphosphate + N-(5-Phospho-D-ribosyl)anthranilate in the cytosol. anthranilate phosphoribosyltransferase (EC 2.4.2.18), encoded by 889228.3.587_2_5.peg.
- N-(5-Phospho-D-ribosyl)anthranilate <=> 1-(2-Carboxyphenylamino)-1-deoxy-D-ribulose 5-phosphate in the cytosol. phosphoribosylanthranilate isomerase (EC 5.3.1.24), encoded by 889228.3.586_6.peg.
- 1-(2-Carboxyphenylamino)-1-deoxy-D-ribulose 5-phosphate + H+ => C-(3-Indolyl)-glycerol 3-phosphate + CO2 + H2O in the cytosol. indole-3-glycerol-phosphate synthase (EC 4.1.1.48), encoded by 889228.3.753_9.peg.
- C-(3-Indolyl)-glycerol 3-phosphate + L-serine => Glyceraldehyde 3-phosphate + H2O + L-tryptophan in the cytosol. tryptophan synthase (indoleglycerol phosphate) (EC 4.2.1.20), encoded by 889228.3.584_10.peg or 889228.3.585_11.peg.
- C-(3-Indolyl)-glycerol 3-phosphate <=> Glyceraldehyde 3-phosphate + Indole in the cytosol. (1S,2R)-1-C-(indol-3-yl)glycerol 3-phosphate (EC 4.2.1.20), encoded by (CJE33_RS05475 and CJE33_RS05480) or CJE33_RS06915.
- Indole + L-serine => H2O + L-tryptophan in the cytosol. tryptophan synthase (indole) (EC 4.2.1.122, 4.2.1.20), encoded by (CJE33_RS05475 and CJE33_RS05480) or CJE33_RS06915.
- chorismate + Ammonium => anthranilate + H2O + H+ + Pyruvate in the cytosol. anthranilate synthase 2 (EC 4.1.3.27), encoded by CJE33_RS05460 and CJE33_RS05465.
- 5-(beta-Formylethyl)-4,6-dihydroxypicolinate + H2O + NADP+ <=> 5-(beta-Carboxyethyl)-4,6-dihydroxypicolinate + 2 H+ + NADPH in the cytosol. 5-(2-Formylethyl)-4,6-dihydroxypicolinate: NADP+ Oxidoreductase, encoded by WP_002890030.1 or CJE33_RS03440.
- 5-(beta-Formylethyl)-4,6-dihydroxypicolinate + H2O + NAD+ <=> 5-(beta-Carboxyethyl)-4,6-dihydroxypicolinate + 2 H+ + NADH in the cytosol. 5-(2-Formylethyl)-4,6-dihydroxypicolinate: NAD+ Oxidoreductase, encoded by CJE33_RS03440 or WP_002890030.1.
- 2 3-hydroxyanthranilate + 4 O2 => Cinnavalininate + 2 Hydrogen peroxide + 4 H+ + 2 superoxide in the cytosol. Catalase (EC 1.11.1.6), encoded by WP_002856117.1 or CJE33_RS02640.
- cis,cis-2-amino-3-(3-oxoprop-1-enyl)but-2-enedioate + H+ => 2-aminomuconate 6-semialdehyde(1-) + CO2 in the cytosol. Picolinic Acid Decarboxylase (EC 4.1.1.45), encoded by WP_002853265.1.

Subsystem: Tryptophan metabolism